SGB_006 (petemeng/metagenomics-best-practices): biotin-carboxyl carrier protein assembly
Organism: an organism or community that the file does not name
4 reactions and 3 genes.

1. Biotin:CoA ligase (AMP-forming), EC 6.3.4.15
   ATP + BIOT => PPi + Biotinyl-5-AMP  (cytosol)
   Genes: SGB_006__k141_31760_3

2. Biotinyl-5'-AMP:apo-[carboxylase] ligase (AMP-forming), EC 6.3.4.15
   Biotinyl-5-AMP + Apo-[carboxylase] => H+ + AMP + Holo-[carboxylase]  (cytosol)
   Genes: SGB_006__k141_31760_3

3. biotin-carboxyl-carrier-protein:carbon-dioxide ligase (ADP-forming), EC 6.3.4.14
   ATP + H2CO3 + Holo-[carboxylase] => Phosphate + H+ + ADP + Carboxybiotin-carboxyl-carrier protein  (cytosol)
   Genes: SGB_006__k141_31163_4 or SGB_006__k141_6766_1

4. Biotin:apo-[acetyl-CoA:carbondioxide ligase (ADP-forming)] ligase (AMP-forming), EC 6.3.4.15
   ATP + BIOT + Apo-[acetyl-CoA carboxylase] => PPi + H+ + AMP + Holo-[acetyl-CoA carboxylase]  (cytosol)
   Genes: SGB_006__k141_31760_3